SRR22360831_bin.3 (ParkinsonLab/Chicken_microbiome): reductive monocarboxylic acid cycle
Organism: an organism or community that the file does not name
3 reactions and 2 genes.
The model file names no subsystems; reactions are grouped by the subsystem or pathway that their identifiers have in BiGG, VMH, KEGG or MetaCyc, so a group may be only a fragment of its pathway.

1. propanoyl-CoA:formate C-propanoyltransferase (rxn04794_c0), EC 2.3.1.54
   CoA + 2-Oxobutyrate -> Formate + Propionyl-CoA  (cytosol)
   Genes: k141_40132_2641_422

2. Acetyl-CoA:formate C-acetyltransferase (rxn00157_c0), EC 2.3.1.54
   Pyruvate + CoA -> Acetyl-CoA + Formate  (cytosol)
   Genes: k141_40132_2641_422

3. pyruvate ferredoxin oxidoreductase (rxn05938_c0), EC 1.2.7.1
   H+ + Acetyl-CoA + CO2 + 2 Reducedferredoxin <-> Pyruvate + CoA + 2 Oxidizedferredoxin  (cytosol)
   Genes: k141_93106_4292_1707

Genes: k141_40132_2641_422, k141_93106_4292_1707